A KEGG organism pathway
Organism: Pseudomonas sp. NS1(2017) (Prokaryotes > Bacteria > other Gammaproteobacteria > Pseudomonas)
The steps and any description are KEGG's general ones. This genome's genes are matched to them by orthology.
Only part of this genome's gene assignments is listed here.

Genes
groL (CI807_31160): (GenBank) chaperonin GroEL [K04077; EC 5.6.1.7]
CI807_05180: gamma-glutamylcyclotransferase [K07232; EC 4.3.2.7]

This pathway is Integrated stress response (ISR) signaling pathway - Pseudomonas sp. NS1(2017).
KEGG pathway psns04156
Class: Cellular Processes > Cell growth and death
